One subsystem of Path2Models BMID000000140245, a genome-scale metabolic model of Mycobacterium rhodesiae (strain NBB3): 1 reaction and 3 genes.
The model assigns no subsystems; reactions are grouped by the KEGG pathway of their KEGG reaction, so a group may be only a fragment of its pathway. Arrows are two-way because the pipeline did not curate directions.

1. Acetyl-CoA:carbon-dioxide ligase (ADP-forming), EC 6.4.1.2
   H(+) + malonyl-CoA(5-) + ADP + phosphate ⇌ acetyl-CoA(4-) + ATP + bicarbonate  (intracellular)
   Genes: MycrhN_2680 or MycrhN_0444 or MycrhN_4089
   KEGG R00742

Subsystem: Tetracycline biosynthesis